CS_bin_19_pep (JianfengLiu1/Biohydrogen_GEMs_iMeta): genome-scale metabolic model of an organism or community that the file does not name
File CS_bin_19_pep.xml in the GitHub repository JianfengLiu1/Biohydrogen_GEMs_iMeta.

The model has 1157 reactions, 828 metabolites and 317 genes. Metabolites by compartment: cytosol 565, extracellular space 149, periplasm 114.
The model file names no subsystems; reactions are grouped by the subsystem or pathway that their identifiers have in BiGG, VMH, KEGG or MetaCyc, so a group may be only a fragment of its pathway.

Subsystems (reactions, genes):
- Exchange and demand reactions: 150, 0
- Nucleotide Salvage Pathway: 70, 28
- Transport: 67, 29
- Transport, Inner Membrane: 66, 18
- Cofactor and Prosthetic Group Biosynthesis: 61, 33
- Alternate Carbon Metabolism: 59, 39
- Glycerophospholipid metabolism: 40, 5
- Nucleotide Metabolism: 36, 8
- Transport, Outer Membrane Porin: 31, 0
- Cell Envelope Biosynthesis: 31, 13
- Transport, extracellular: 27, 7
- Purine and Pyrimidine Biosynthesis: 24, 22
- Glycolysis / Gluconeogenesis: 20, 13
- Inorganic Ion Transport and Metabolism: 17, 7
- Tyrosine, Tryptophan, and Phenylalanine Metabolism: 17, 7
- Murein Recycling: 16, 8
- Pyrimidine metabolism: 16, 3
- Arginine and proline metabolism: 14, 9
- Methionine Metabolism: 14, 9
- Reactions with no subsystem: 13, 4
- Valine, leucine, and isoleucine metabolism: 12, 1
- Membrane Lipid Metabolism: 11, 1
- Folate Metabolism: 11, 10
- ATP-driven transport: 11, 4
- Cofactor and Prosthetic Group Metabolism: 11, 5
- Histidine metabolism: 11, 4
- Murein Biosynthesis: 10, 7
- Transport, Outer Membrane: 9, 1
- Threonine and Lysine Metabolism: 9, 7
- Pentose phosphate pathway: 9, 9
- Glycine and Serine Metabolism: 9, 8
- Amino Acid Metabolism: 8, 0
- Pyruvate metabolism: 8, 11
- Fatty Acid Metabolism: 8, 1
- Amino acids and related molecules: 8, 2
- Metabolite Repair: 8, 2
- Lipids: 7, 3
- Butanoate metabolism: 7, 3
- Alanine and Aspartate Metabolism: 7, 8
- Fatty acid activation: 7, 1
- Fatty Acid Degradation: 6, 1
- Purine metabolism: 6, 3
- Oxidative Phosphorylation: 6, 6
- Fructose and mannose metabolism: 6, 3
- Lipid Metabolism: 5, 1
- Secondary transporters: 5, 4
- Aromatic Compound degradation: 5, 0
- Xylan Metabolism: 5, 4
- Glutamate metabolism: 5, 5
- Citric Acid Cycle: 5, 2
- PHAs Metabolism: 5, 0
- Galactose metabolism: 4, 2
- Valine, leucine and isoleucine degradation: 4, 2
- Fatty acid synthesis: 4, 4
- Phosphonate and phosphate metabolism: 4, 1
- Nucleotides and nucleic acids: 3, 3
- Nucleotides: 3, 1
- Glycine, serine and threonine metabolism: 3, 3
- Phenylalanine, tyrosine and tryptophan biosynthesis: 3, 0
- Heavy Metal Tolerance: 3, 2
- Folate biosynthesis: 3, 2
- Mannan Metabolism: 3, 1
- NAD Metabolism: 3, 3
- Anaplerotic Reactions: 3, 3
- Vitamins and Cofactor Biosynthesis: 3, 0
- Purine metabolism (De novo): 2, 2
- Methylglyoxal Metabolism: 2, 2
- Cysteine Metabolism: 2, 4
- Propanoate metabolism: 2, 0
- Starch and sucrose metabolism: 2, 4
- Polyprenyl Metabolism: 2, 1
- Central Metabolism: 2, 3
- Glucan Metabolism: 2, 3
- Glyoxylate Metabolism: 2, 2
- Glutathione metabolism: 2, 1
- Cysteine and methionine metabolism: 2, 0
- Nicotinate and nicotinamide metabolism: 2, 1
- Biomass and maintenance functions: 2, 2
- TCA cycle: 2, 2
- Selenoamino acid metabolism: 2, 1
- Aminosugar metabolism: 2, 2
- Urea cycle and metabolism of amino groups: 1, 0
- Aromatic Acid Breakdown: 1, 1
- Pentose and glucuronate interconversions: 1, 1
- IMP Biosynthesis: 1, 1
- Cell Envelope Biosynthesis, Cellulose Metabolism: 1, 1
- Lysine degradation: 1, 2
- Cellulose Metabolism: 1, 0
- Carbon metabolism: 1, 0
- Glyoxylate and dicarboxylate metabolism: 1, 3
- Pyrimidine Biosynthesis: 1, 0
- Pyrimidine metabolism (De novo): 1, 0
- Iron uptake and metabolism: 1, 0
- One carbon pool by folate: 1, 1
- Putative Transporters: 1, 0
- Glycerolipid metabolism: 1, 1
- Carbohydrate Metabolism: 1, 1
- Nitrite metabolism: 1, 1
- Transport of unknown mechanism: 1, 0
- Transport, solvent extrusion: 1, 1
- Fatty acid elongation: 1, 3
- Carbohydrates and related molecules: 1, 1
- Laminarine Metabolism: 1, 2
- Alternate Carbon: 1, 0
- Terpenoid backbone biosynthesis: 1, 1
- Cofactor biosynthesis: Folate biosynthesis: 1, 1
- Oxidoreduction of electron transfer metabolites: 1, 2
- Other: 1, 0
- Vitamin B6 metabolism: 1, 0
- Energy Production and Conversion: 1, 1
- Translation: 1, 1
- ROS Detoxification: 1, 2
- Thiamine metabolism: 1, 0
- PEP-dependent transporter: 1, 0
- Amino sugar and nucleotide sugar metabolism: 1, 0
- Stickland Reaction: 1, 1
- Channel-type facilitator: 1, 2
- Aminosugars metabolism: 1, 0
- Sulfur metabolism: 1, 0
- Lysine biosynthesis: 1, 0
- Wood Ljungadhl Pathway: 1, 0
- Arginine and proline metabolism;Urea cycle and metabolism of amino groups: 1, 0
- Cofactor and Prosthetic Group Biosynthesis, Pantothenate and CoA Biosynthesis: 1, 0
- Riboflavin metabolism: 1, 0
- Amino acid metabolism: Cysteine and Methionine metabolism: 1, 0
- Amino sugar metabolism: 1, 0
- Valine, leucine and isoleucine biosynthesis: 1, 0
- Sulfite metabolism: 1, 0
- Cofactor and Prosthetic Group Biosynthesis, Thiamine Metabolism: 1, 0
- Intracellular demand: 1, 0
- Nitrogen metabolism: 1, 0

Biomass reaction Biomass reaction: 0.000223 10-Formyltetrahydrofolate + 0.513689 L-Alanine + 0.000223 S-Adenosyl-L-methionine + 0.295792 L-Arginine + 0.241055 L-Asparagine + 0.241055 L-Aspartate + 54.1248 ATP + 0.005205 Calcium + 0.005205 Chloride + 0.000576 Coenzyme A + 0.0001 Co2+ + 0.133508 CTP + 0.000709 Copper + 0.09158 L-Cysteine + 0.026166 DATP + 0.027017 DCTP + 0.027017 DGTP + 0.026166 DTTP + 0.000223 Flavin adenine dinucleotide oxidized + 0.006715 Fe2+ + 0.007808 Iron (Fe3+) + 0.26316 L-Glutamine + 0.26316 L-Glutamate + 0.612638 Glycine + 0.215096 GTP + 48.6015 H2O + 0.094738 L-Histidine + 0.290529 L-Isoleucine + 0.195193 Potassium + 0.450531 L-Leucine + 0.343161 L-Lysine + 0.153686 L-Methionine + 0.008675 Magnesium + 0.000223 5,10-Methylenetetrahydrofolate + 0.000691 Manganese + 0.0001 Menaquinol 8 + 0.001831 Nicotinamide adenine dinucleotide + 0.000447 Nicotinamide adenine dinucleotide phosphate + 0.185265 L-Phenylalanine + 0.221055 L-Proline + 0.000223 Pyridoxal 5'-phosphate + 0.000223 Riboflavin C17H20N4O6 + 0.215792 L-Serine + 0.004338 Sulfate + 0.000223 5,6,7,8-Tetrahydrofolate + 0.000223 Thiamine diphosphate + 0.253687 L-Threonine + 0.056843 L-Tryptophan + 0.137896 L-Tyrosine + 0.1 Undecaprenyl-diphospho-N-acetylmuramoyl-(N-acetylglucosamine)-L-ala-D-glu-meso-2,6-diaminopimeloyl-D-ala-D-ala + 0.144104 UTP + 0.423162 L-Valine + 0.000341 Zinc => 53.95 ADP + 53.95 H+ + 53.9457 Phosphate + 0.773903 Diphosphate